AGORA2 Escherichia coli P0299483 1: Cell wall biosynthesis
Organism: Escherichia coli P0299483 1
36 reactions and 23 genes.

- Ethanolamine -> Acetaldehyde + Ammonium in the cytosol. Ethanolamine ammonia-lyase (EC 4.3.1.7), encoded by ECP02994831_RS14835 or ECP02994831_RS14830.
- Acetyl-CoA + D-Glucosamine 1-phosphate -> N-Acetyl-D-glucosamine 1-phosphate + Coenzyme A + proton in the cytosol. glucosamine-1-phosphate N-acetyltransferase (EC 2.3.1.157), encoded by 1125648.3.4283_5_4.peg.
- ATP + Ammonium + Undecaprenyl-diphospho-N-acetylmuramoyl-(N-acetylglucosamine)-L-alanyl-D-glutamyl-L-lysyl-D-alanyl-D-alanine -> ADP + proton + hydrogenphosphate + Undecaprenyl-diphospho-N-acetylmuramoyl-(N-acetylglucosamine)-L-alanyl-D-glutaminyl-L-lysyl-D-alanyl-D-alanine in the cytosol. glutamine synthetase (uaaAgld) (EC 6.3.1.2), encoded by ECP02994831_RS22855.
- 3-hydroxyadipyl-CoA + Nicotinamide adenine dinucleotide -> 2 proton + Nicotinamide adenine dinucleotide - reduced + 3-Oxoadipyl-CoA in the cytosol. 3-hydroxybutyryl-CoA dehydrogenase (EC 1.1.1.157), no gene assigned.
- Glycerol 3-phosphate + fa6coa,Iso-C16:0 CoA Isohexadecanoyl-CoA <-> 1-hexadecanoyl-sn-glycerol 3-phosphate + Coenzyme A in the cytosol. Hexadecanoyl(palmitoyl)-glycerol-3-phosphate O-acyltransferase, encoded by ECP02994831_RS23625 or (ECP02994831_RS07015 and ECP02994831_RS18375).
- D-Glucosamine 1-phosphate <-> D-Glucosamine 6-phosphate in the cytosol. phosphoglucosamine mutase (EC 5.4.2.10), encoded by 1125648.3.3725_3.peg.
- Glycerol 3-phosphate + Stearoyl-CoA (n-C18:0CoA) -> 1-octadecanoyl-sn-glycerol 3-phosphate + Coenzyme A in the cytosol. Stearoyl-glycerol-3-phosphate O-acyltransferase, encoded by ECP02994831_RS23625 or (ECP02994831_RS18375 and ECP02994831_RS07015).
- Glycerol 3-phosphate + Tetradecanoyl-CoA (n-C14:0CoA) <-> 1-tetradecanoyl-sn-glycerol 3-phosphate + Coenzyme A in the cytosol. Tetradecanoyl-CoA(myristoyl)-glycerol-3-phosphate O-acyltransferase, encoded by ECP02994831_RS23625 or (ECP02994831_RS07015 and ECP02994831_RS18375).
- dTDP-4-dehydro-6-deoxy-alpha-D-glucose(2-) + L-glutamate -> 2-Oxoglutarate + dTDP-4-amino-4,6-dideoxy-D-galactose in the cytosol. dTDP-4-amino-4,6-dideoxy-D-glucose transaminase (EC 2.6.1.59), encoded by ECP02994831_RS22440.
- Acetyl-CoA + dTDP-4-amino-4,6-dideoxy-D-galactose -> Coenzyme A + dTDP-4-acetamido-4,6-dideoxy-D-galactose + proton in the cytosol. dTDP-4-amino-4,6-dideoxy-D-glucose acetyltransferase (EC 2.3.1.210), encoded by ECP02994831_RS22435.
- dTDP-4-dehydro-6-deoxy-alpha-D-glucose(2-) -> dTDP-4-dehydro-6-deoxy-L-mannose(2-) in the cytosol. DTDP-4-Dehydrorhamnose 3, 5-Epimerase (EC 5.1.3.13), no gene assigned.
- Myristoyllipoteichoic acid (n=24), linked, unsubstituted + 24 UDP-N-acetyl-alpha-D-glucosamine(2-) <-> 24 proton + Myristoyllipoteichoic acid (n=24), linked, N-acetyl-D-glucosamine + 24 UDP in the cytosol. myristoyl-lipoteichoic acid synthesis (n=24), linked, N-acetylglucosamine substituted (EC 2.7.8.-), encoded by ECP02994831_RS11805 or ECP02994831_RS22405.
- Palmitoyllipoteichoic acid (n=24), linked, unsubstituted + 24 UDP-N-acetyl-alpha-D-glucosamine(2-) <-> 24 proton + Palmitoyllipoteichoic acid (n=24), linked, N-acetyl-D-glucosamine + 24 UDP in the cytosol. palmitoyl-lipoteichoic acid synthesis (n=24), linked, N-acetylglucosamine substituted (EC 2.7.8.-), encoded by ECP02994831_RS22405 or ECP02994831_RS11805.
- Stearoyllipoteichoic acid (n=24), linked, unsubstituted + 24 UDP-N-acetyl-alpha-D-glucosamine(2-) <-> 24 proton + Stearoyllipoteichoic acid (n=24), linked, N-acetyl-D-glucosamine + 24 UDP in the cytosol. stearoyl-lipoteichoic acid synthesis (n=24), linked, N-acetylglucosamine substituted (EC 2.7.8.-), encoded by ECP02994831_RS22405 or ECP02994831_RS11805.
- Anteisopentadecanoyllipoteichoic acid (n=24), linked, unsubstituted + 24 UDP-N-acetyl-alpha-D-glucosamine(2-) <-> Anteisopentadecanoyllipoteichoic acid (n=24), linked, N-acetyl-D-glucosamine + 24 proton + 24 UDP in the cytosol. anteisopentadecanoyl-lipoteichoic acid synthesis (n=24), linked, N-acetylglucosamine substituted (EC 2.7.8.-), encoded by ECP02994831_RS11805 or ECP02994831_RS22405.
- Anteisoheptadecanoyllipoteichoic acid (n=24), linked, unsubstituted + 24 UDP-N-acetyl-alpha-D-glucosamine(2-) <-> Anteisoheptadecanoyllipoteichoic acid (n=24), linked, N-acetyl-D-glucosamine + 24 proton + 24 UDP in the cytosol. anteisoheptadecanoyl-lipoteichoic acid synthesis (n=24), linked, N-acetylglucosamine substituted (EC 2.7.8.-), encoded by ECP02994831_RS22405 or ECP02994831_RS11805.
- Isotetradecanoyllipoteichoic acid (n=24), linked, unsubstituted + 24 UDP-N-acetyl-alpha-D-glucosamine(2-) <-> 24 proton + Isotetradecanoyllipoteichoic acid (n=24), linked, N-acetyl-D-glucosamine + 24 UDP in the cytosol. isotetradecanoyl-lipoteichoic acid synthesis (n=24), linked, N-acetylglucosamine substituted (EC 2.7.8.-), encoded by ECP02994831_RS11805 or ECP02994831_RS22405.
- Isopentadecanoyllipoteichoic acid (n=24), linked, unsubstituted + 24 UDP-N-acetyl-alpha-D-glucosamine(2-) <-> 24 proton + Isopentadecanoyllipoteichoic acid (n=24), linked, N-acetyl-D-glucosamine + 24 UDP in the cytosol. isopentadecanoyl-lipoteichoic acid synthesis (n=24), linked, N-acetylglucosamine substituted (EC 2.7.8.-), encoded by ECP02994831_RS22405 or ECP02994831_RS11805.
- Isohexadecanoyllipoteichoic acid (n=24), linked, unsubstituted + 24 UDP-N-acetyl-alpha-D-glucosamine(2-) <-> 24 proton + Isohexadecanoyllipoteichoic acid (n=24), linked, N-acetyl-D-glucosamine + 24 UDP in the cytosol. isohexadecanoyl-lipoteichoic acid synthesis (n=24), linked, N-acetylglucosamine substituted (EC 2.7.8.-), encoded by ECP02994831_RS11805 or ECP02994831_RS22405.
- Isoheptadecanoyllipoteichoic acid (n=24), linked, unsubstituted + 24 UDP-N-acetyl-alpha-D-glucosamine(2-) <-> 24 proton + Isoheptadecanoyllipoteichoic acid (n=24), linked, N-acetyl-D-glucosamine + 24 UDP in the cytosol. isoheptadecanoyl-lipoteichoic acid synthesis (n=24), linked, N-acetylglucosamine substituted (EC 2.7.8.-), encoded by ECP02994831_RS11805 or ECP02994831_RS22405.
- proton + Nicotinamide adenine dinucleotide phosphate - reduced + UDP-N-acetyl-3-O-(1-carboxyvinyl)-D-glucosamine -> Nicotinamide adenine dinucleotide phosphate + UDP-N-acetylmuramate in the cytosol. UDP-N-acetylenolpyruvoylglucosamine reductase (EC 1.1.1.158), encoded by ECP02994831_RS02160.
- L-alanine + ATP + UDP-N-acetylmuramate -> ADP + proton + hydrogenphosphate + UDP-N-acetylmuramoyl-L-alanine in the cytosol. UDP-N-acetylmuramoyl-L-alanine synthetase (EC 6.3.2.8), encoded by ECP02994831_RS01475.
- ATP + D-Glutamate + UDP-N-acetylmuramoyl-L-alanine -> ADP + proton + hydrogenphosphate + UDP-N-acetylmuramoyl-L-alanyl-D-glutamate in the cytosol. UDP-N-acetylmuramoyl-L-alanyl-D-glutamate synthetase (EC 6.3.2.9), encoded by ECP02994831_RS01460.
- meso-2,6-Diaminoheptanedioate + ATP + UDP-N-acetylmuramoyl-L-alanyl-D-glutamate -> ADP + proton + hydrogenphosphate + UDP-N-acetylmuramoyl-L-alanyl-D-gamma-glutamyl-meso-2,6-diaminopimelate in the cytosol. UDP-N-acetylmuramoyl-L-alanyl-D-glutamyl-meso-2,6-diaminopimelate synthetase (EC 6.3.2.13), encoded by ECP02994831_RS01445.
- D-Alanyl-D-alanine + ATP + UDP-N-acetylmuramoyl-L-alanyl-D-gamma-glutamyl-meso-2,6-diaminopimelate -> ADP + proton + hydrogenphosphate + UDP-N-acetylmuramoyl-L-alanyl-D-glutamyl-meso-2,6-diaminopimeloyl-D-alanyl-D-alanine in the cytosol. UDP-N-acetylmuramoyl-L-alanyl-D-glutamyl-meso-2,6-diaminopimeloyl-D-alanyl-D-alanine synthetase (EC 6.3.2.15), no gene assigned.
- Undecaprenyl phosphate + UDP-N-acetylmuramoyl-L-alanyl-D-glutamyl-meso-2,6-diaminopimeloyl-D-alanyl-D-alanine -> Undecaprenyl-diphospho-N-acetylmuramoyl-L-alanyl-D-glutamyl-meso-2,6-diaminopimeloyl-D-alanyl-D-alanine + UMP in the cytosol. phospho-N-acetylmuramoyl-pentapeptide-transferase (meso-2,6-diaminopimelate) (EC 2.7.8.13), encoded by ECP02994831_RS01455.
- UDP-N-acetyl-alpha-D-glucosamine(2-) + Undecaprenyl-diphospho-N-acetylmuramoyl-L-alanyl-D-glutamyl-meso-2,6-diaminopimeloyl-D-alanyl-D-alanine -> proton + Undecaprenyl-diphospho-N-acetylmuramoyl-(N-acetylglucosamine)-L-ala-D-glu-meso-2,6-diaminopimeloyl-D-ala-D-ala + UDP in the cytosol. UDP-N-acetylglucosamine-N-acetylmuramyl-(pentapeptide)pyrophosphoryl-undecaprenol N-acetylglucosamine transferase (EC 2.4.1.227), encoded by ECP02994831_RS01470.
- ATP + Ammonium + Undecaprenyl-diphospho-N-acetylmuramoyl-(N-acetylglucosamine)-L-ala-D-glu-meso-2,6-diaminopimeloyl-D-ala-D-ala -> ADP + proton + hydrogenphosphate + Undecaprenyl-diphospho-N-acetylmuramoyl-(N-acetylglucosamine)-L-alanyl-D-glutaminyl-meso-2,6-diaminopimeloyl-D-alanyl-D-alanine in the cytosol. glutamine synthetase (uaagmda) (EC 6.3.1.2), encoded by ECP02994831_RS22855.
- Peptidoglycan polymer (n-1 subunits) + proton + Undecaprenyl-diphospho-N-acetylmuramoyl-(N-acetylglucosamine)-L-ala-D-glu-meso-2,6-diaminopimeloyl-D-ala-D-ala -> Peptidoglycan polymer (n subunits) + Carbon dioxide + Undecaprenyl diphosphate in the cytosol. Peptidoglycan subunit synthesis, encoded by ECP02994831_RS20040 or ECP02994831_RS01850.
- Water + Undecaprenyl diphosphate -> proton + hydrogenphosphate + Undecaprenyl phosphate in the cytosol. undecaprenyl-diphosphatase (EC 3.6.1.27), encoded by ECP02994831_RS18365.
- UDP-N-acetyl-alpha-D-glucosamine(2-) + Undecaprenyl phosphate -> UMP + Undecaprenyl diphospho N-acetyl-glucosamine in the cytosol. UDP-N-acetylglucosamine:undecaprenylphosphate N-acetylglucosamine -1-phosphate transferase (EC 2.7.8.33), encoded by ECP02994831_RS11805 or ECP02994831_RS22405.
- UDP-N-acetylmuramoyl-L-alanyl-gamma-D-glutamyl-L-lysyl-D-alanyl-D-alanine + Undecaprenyl phosphate -> Undecaprenyl-diphospho-N-acetylmuramoyl-L-alanyl-gamma-D-glutamyl-L-lysyl-D-alanyl-D-alanine + UMP in the cytosol. phospho-N-acetylmuramoyl-pentapeptide-transferase (gamma-glutamate) (EC 2.7.8.13), encoded by ECP02994831_RS01455.
- Undecaprenyl-diphospho-N-acetylmuramoyl-L-alanyl-gamma-D-glutamyl-L-lysyl-D-alanyl-D-alanine + UDP-N-acetyl-alpha-D-glucosamine(2-) -> proton + Undecaprenyl-diphospho-N-acetylmuramoyl-(N-acetylglucosamine)-L-alanyl-gamma-D-glutamyl-L-lysyl-D-alanyl-D-alanine + UDP in the cytosol. UDP-N-acetylglucosamine-N-acetylmuramyl-(pentapeptide)pyrophosphoryl-undecaprenol N-acetylglucosamine transferase (EC 2.4.1.227), encoded by ECP02994831_RS01470.
- ATP + Ammonium + Undecaprenyl-diphospho-N-acetylmuramoyl-(N-acetylglucosamine)-L-alanyl-gamma-D-glutamyl-L-lysyl-D-alanyl-D-alanine -> ADP + proton + hydrogenphosphate + Undecaprenyl-diphospho-N-acetylmuramoyl-(N-acetylglucosamine)-L-alanyl-D-isoglutaminyl-L-lysyl-D-alanyl-D-alanine in the cytosol. glutamine synthetase (uaaGgla) (EC 6.3.1.2), encoded by ECP02994831_RS22855.
- Farnesyl diphosphate + 8 Isopentenyl diphosphate -> 8 Diphosphate + Undecaprenyl diphosphate in the cytosol. Undecaprenyl diphosphate synthase (EC 2.5.1.31), encoded by ECP02994831_RS01965.
- 2-Octaprenyl-6-methoxy-1,4-benzoquinone + S-Adenosyl-L-methionine -> 2-Octaprenyl-3-methyl-6-methoxy-1,4-benzoquinone + S-Adenosyl-L-homocysteine + proton in the cytosol. URFGTT (EC 2.1.1.-), encoded by 1125648.3.4427_13.peg.

Genes: ECP02994831_RS11805, ECP02994831_RS22405, ECP02994831_RS14835, ECP02994831_RS14830, 1125648.3.4283_5_4.peg, ECP02994831_RS22855, ECP02994831_RS23625, ECP02994831_RS07015, ECP02994831_RS18375, ECP02994831_RS01455, ECP02994831_RS20040, ECP02994831_RS01850, 1125648.3.3725_3.peg, ECP02994831_RS22435, ECP02994831_RS22440, ECP02994831_RS01445, ECP02994831_RS01470, ECP02994831_RS01460, ECP02994831_RS01475, ECP02994831_RS02160, ECP02994831_RS18365, ECP02994831_RS01965, 1125648.3.4427_13.peg